Glutathione metabolism in Phenylobacterium zucineum HLK1
Subsystem of KBase model GCF_000017265.1, a genome-scale metabolic model of Phenylobacterium zucineum HLK1. It holds 6 reactions and 14 genes.
The model file names no subsystems; reactions are grouped by the subsystem or pathway that their identifiers have in BiGG, VMH, KEGG or MetaCyc, so a group may be only a fragment of its pathway.

reaction | equation | compartment | EC | gene rule | PMID
gamma-L-Glutamyl-L-cysteine:glycine ligase (ADP-forming) | ATP + Glycine + gamma-Glutamylcysteine → ADP + Phosphate + GSH + H+ | cytosol | 6.3.2.3 | PHZ_RS19225 | -
Glutathione:hydrogen-peroxide oxidoreductase | H2O2 + 2 GSH → 2 H2O + Oxidized glutathione | cytosol | 1.11.1.9 | PHZ_RS09590 and PHZ_RS10880 | -
glutathione:NADP+ oxidoreductase | NADP + 2 GSH ⇌ NADPH + H+ + Oxidized glutathione | cytosol | 1.6.4.2, 1.8.1.7 | PHZ_RS10915 | -
glutathione gamma-glutamylaminopeptidase | H2O + GSH ⇌ L-Glutamate + Cys-Gly | cytosol | 2.3.2.2, 3.4.19.13 | PHZ_RS02405 and PHZ_RS02830 | -
L-Glutamate:L-cysteine gamma-ligase (ADP-forming) | ATP + L-Glutamate + L-Cysteine → ADP + Phosphate + H+ + gamma-Glutamylcysteine | cytosol | 6.3.2.2 | PHZ_RS02900 | -
L-cysteinylglycine dipeptidase | H2O + Cys-Gly ⇌ Glycine + L-Cysteine | cytosol | 3.4.11.1, 3.4.11.2, 3.4.11.23 | (PHZ_RS02145 and PHZ_RS05875) or (PHZ_RS09405 and PHZ_RS02835) or PHZ_RS14865 or PHZ_RS15710 or PHZ_RS01965 or PHZ_RS15710 | -